Staphylococcus aureus subsp. aureus NCTC 8325 (ModelSEED/ProjectNotebooks): Glyoxylate and dicarboxylate metabolism
Organism: Staphylococcus aureus subsp. aureus NCTC 8325
8 reactions and 9 genes.
The model file names no subsystems; reactions are grouped by the subsystem or pathway that their identifiers have in BiGG, VMH, KEGG or MetaCyc, so a group may be only a fragment of its pathway.

1. glycolaldehyde:NAD+ oxidoreductase (rxn00979), EC 1.2.1.21
   Glycolaldehyde + NAD + H2O <=> 2 H+ + NADH + Glycolate  (cytosol)
   Genes: GAP

2. Glycolate:NADP+ oxidoreductase (rxn00324), EC 1.1.1.26, 1.1.1.79
   NADP + Glycolate <=> Glyoxalate + H+ + NADPH  (cytosol)
   Genes: peg_2431 or peg_833

3. Isocitrate glyoxylate-lyase (rxn00336), EC 4.1.3.1
   Isocitrate <=> Glyoxalate + Succinate  (cytosol)
   Genes: GAP

4. Glycolate:NAD+ oxidoreductase (rxn00512), EC 1.1.1.26, 1.1.1.29, 1.1.99.14
   NAD + Glycolate <=> Glyoxalate + H+ + NADH  (cytosol)
   Genes: peg_2431 or peg_833

5. 2-Phosphoglycolate phosphohydrolase (rxn00980), EC 3.1.3.18
   2-Phosphoglycolate + H2O => H+ + Phosphate + Glycolate  (cytosol)
   Genes: peg_541

6. Formate:NAD+ oxidoreductase (rxn00371), EC 1.17.1.9, 1.2.1.2
   NAD + Formate => NADH + CO2  (cytosol)
   Genes: peg_154 or peg_2404 or peg_2436

7. L-Glutamate:ferredoxin oxidoreductase (transaminating) (rxn12822), EC 1.4.7.1
   2 Oxidizedferredoxin + 2 L-Glutamate <=> L-Glutamine + 2 H+ + 2 Reducedferredoxin + 2-Oxoglutarate  (cytosol)
   Genes: peg_2611

8. hydrogen-peroxide:hydrogen-peroxide oxidoreductase (rxn00006), EC 1.11.1.21, 1.11.1.6
   2 H2O2 => O2 + 2 H2O  (cytosol)
   Genes: peg_1268

Genes: GAP, peg_2431, peg_833, peg_541, peg_154, peg_2404, peg_2436, peg_2611, peg_1268